Nucleotide excision repair - Sphingomonas sp. So64.6b
KEGG pathway spso03420
Organism: Sphingomonas sp. So64.6b (Prokaryotes > Bacteria > Alphaproteobacteria > Sphingomonas)
The steps and any description are KEGG's general ones. This genome's genes are matched to them by orthology.
Only part of this genome's gene assignments is listed here.
Class: Genetic Information Processing > Replication and repair

[Genes]
  ligA (G4G27_00430): DNA ligase (NAD+) [K01972; EC 6.5.1.2]
  polA (G4G27_19365): DNA polymerase I [K02335; EC 2.7.7.7]
  uvrB (G4G27_11550): excinuclease ABC subunit B [K03702]
